Path2Models BMID000000142463: Phenylalanine, tyrosine and tryptophan biosynthesis
Organism: Wolbachia endosymbiont of Drosophila simulans wHa
7 reactions and 1 gene.
The model assigns no subsystems; reactions are grouped by the KEGG pathway of their KEGG reaction, so a group may be only a fragment of its pathway. Arrows are two-way because the pipeline did not curate directions.

- 2-oxoglutarate + L-phenylalanine <=> keto-phenylpyruvate + L-glutamate in the intracellular. L-Phenylalanine:2-oxoglutarate aminotransferase (EC 2.6.1.1, 2.6.1.24, 2.6.1.42, 2.6.1.5, 2.6.1.57, 2.6.1.58, 2.6.1.60, 2.6.1.7, 2.6.1.9), encoded by wHa_08620.
- 2-oxoglutarate + L-tyrosine zwitterion <=> 3-(4-hydroxyphenyl)pyruvate + L-glutamate in the intracellular. L-tyrosine:2-oxoglutarate aminotransferase (EC 2.6.1.1, 2.6.1.5, 2.6.1.57, 2.6.1.9), encoded by wHa_08620.
- H(+) + H2O + dioxygen + L-tyrosine zwitterion <=> H(+) + NH4(+) + 3-(4-hydroxyphenyl)pyruvate + hydrogen peroxide in the intracellular. L-Tyrosine:oxygen oxidoreductase (deaminating) (EC 1.4.3.2), encoded by wHa_08620.
- pyruvate + L-tyrosine zwitterion <=> 3-(4-hydroxyphenyl)pyruvate + L-alanine zwitterion in the intracellular. L-tyrosine:pyruvate aminotransferase (EC 2.6.1.58), encoded by wHa_08620.
- pyruvate + L-phenylalanine <=> keto-phenylpyruvate + L-alanine zwitterion in the intracellular. L-phenylalanine:pyruvate aminotransferase (EC 2.6.1.58), encoded by wHa_08620.
- H2O + NAD(+) + L-phenylalanine <=> H(+) + NADH(2-) + NH4(+) + keto-phenylpyruvate in the intracellular. L-phenylalanine:NAD+ oxidoreductase (deaminating) (EC 1.4.1.20, 1.4.1.9), encoded by wHa_08620.
- H2O + dioxygen + L-phenylalanine <=> NH4(+) + keto-phenylpyruvate + hydrogen peroxide in the intracellular. L-Phenylalanine:oxygen oxidoreductase (deaminating) (EC 1.4.3.2), encoded by wHa_08620.